Chlamydomonas_reinhardtii_CC4414_GSMM (pramotec/GSMN_chlamy): Glycerolipid metabolism (part 3 of 4)
Organism: Chlamydomonas reinhardtii
349 reactions and 90 genes.

reaction | equation | compartment | EC | gene rule | PMID
acyl-CoA: diacylglycerol acyltransferase (16:0) | 1,2-Diacyl-sn-glycerol (1,2-di-(11Z)-octadecenoyl, 18:1(11Z)/18:1(11Z)) + Palmitoyl-CoA (n-C16:0CoA) → CoA + Triacylglycerol (18:1(11Z)/18:1(11Z)/16:0) | cytosol | - | g15436.t1 or g6288.t1 or g13492.t1 or g1998.t1 or g3627.t1 or g8257.t1 | -
triacylglycerol acylhydrolase (18:1(11Z)/18:1(11Z)/16:0) | H2O + Triacylglycerol (18:1(11Z)/18:1(11Z)/16:0) → 1,2-Diacyl-sn-glycerol (1,2-di-(11Z)-octadecenoyl, 18:1(11Z)/18:1(11Z)) + H+ + Hexadecanoate (n-C16:0) | cytosol | - | g16604.t1 or g16660.t1 or g13960.t1 or g3927.t1 or g3965.t1 or g8551.t1 or g12442.t1 or g15442.t1 or g10049.t1 or g10608.t1 or g10770.t1 or g6600.t1 or g9369.t1 or g2902.t1 or g4297.t1 or g5062.t1 or g11108.t1 or g14465.t1 or g5988.t1 or g15680.t1 or g16626.t1 or g5555.t1 | -
acyl-CoA: diacylglycerol acyltransferase (18:1(11Z)) | 1,2-Diacyl-sn-glycerol (1,2-di-(11Z)-octadecenoyl, 18:1(11Z)/18:1(11Z)) + (11Z)-octadecenoyl-coa → CoA + Triacylglycerol (18:1(11Z)/18:1(11Z)/18:1(11Z)) | cytosol | - | g15436.t1 or g6288.t1 or g13492.t1 or g1998.t1 or g3627.t1 or g8257.t1 | -
triacylglycerol acylhydrolase (18:1(11Z)/18:1(11Z)/18:1(11Z)) | H2O + Triacylglycerol (18:1(11Z)/18:1(11Z)/18:1(11Z)) → 1,2-Diacyl-sn-glycerol (1,2-di-(11Z)-octadecenoyl, 18:1(11Z)/18:1(11Z)) + H+ + octadecenoate (18:1(11Z)) | cytosol | - | g16604.t1 or g16660.t1 or g13960.t1 or g3927.t1 or g3965.t1 or g8551.t1 or g12442.t1 or g15442.t1 or g10049.t1 or g10608.t1 or g10770.t1 or g6600.t1 or g9369.t1 or g2902.t1 or g4297.t1 or g5062.t1 or g11108.t1 or g14465.t1 or g5988.t1 or g15680.t1 or g16626.t1 or g5555.t1 | -
acyl-CoA: diacylglycerol acyltransferase (18:1(9Z)) | 1,2-Diacyl-sn-glycerol (1,2-di-(11Z)-octadecenoyl, 18:1(11Z)/18:1(11Z)) + (9Z)-octadecenoyl-coa → CoA + Triacylglycerol (18:1(11Z)/18:1(11Z)/18:1(9Z)) | cytosol | - | g15436.t1 or g6288.t1 or g13492.t1 or g1998.t1 or g3627.t1 or g8257.t1 | -
triacylglycerol acylhydrolase (18:1(11Z)/18:1(11Z)/18:1(9Z)) | H2O + Triacylglycerol (18:1(11Z)/18:1(11Z)/18:1(9Z)) → 1,2-Diacyl-sn-glycerol (1,2-di-(11Z)-octadecenoyl, 18:1(11Z)/18:1(11Z)) + H+ + octadecenoate (18:1(9Z)) | cytosol | - | g16604.t1 or g16660.t1 or g13960.t1 or g3927.t1 or g3965.t1 or g8551.t1 or g12442.t1 or g15442.t1 or g10049.t1 or g10608.t1 or g10770.t1 or g6600.t1 or g9369.t1 or g2902.t1 or g4297.t1 or g5062.t1 or g11108.t1 or g14465.t1 or g5988.t1 or g15680.t1 or g16626.t1 or g5555.t1 | -
acyl-CoA: diacylglycerol acyltransferase (18:3(5Z,9Z,12Z)) | 1,2-Diacyl-sn-glycerol (1,2-di-(11Z)-octadecenoyl, 18:1(11Z)/18:1(11Z)) + pinolenyl-coa → CoA + Triacylglycerol (18:1(11Z)/18:1(11Z)/18:3(5Z,9Z,12Z)) | cytosol | - | g15436.t1 or g6288.t1 or g13492.t1 or g1998.t1 or g3627.t1 or g8257.t1 | -
triacylglycerol acylhydrolase (18:1(11Z)/18:1(11Z)/18:3(5Z,9Z,12Z)) | H2O + Triacylglycerol (18:1(11Z)/18:1(11Z)/18:3(5Z,9Z,12Z)) → 1,2-Diacyl-sn-glycerol (1,2-di-(11Z)-octadecenoyl, 18:1(11Z)/18:1(11Z)) + H+ + pinolenic acid (18:3(5Z,9Z,12Z)) | cytosol | - | g16604.t1 or g16660.t1 or g13960.t1 or g3927.t1 or g3965.t1 or g8551.t1 or g12442.t1 or g15442.t1 or g10049.t1 or g10608.t1 or g10770.t1 or g6600.t1 or g9369.t1 or g2902.t1 or g4297.t1 or g5062.t1 or g11108.t1 or g14465.t1 or g5988.t1 or g15680.t1 or g16626.t1 or g5555.t1 | -
acyl-CoA: diacylglycerol acyltransferase (18:4(5Z,9Z,12Z,15Z)) | 1,2-Diacyl-sn-glycerol (1,2-di-(11Z)-octadecenoyl, 18:1(11Z)/18:1(11Z)) + coniferonyl-coa → CoA + Triacylglycerol (18:1(11Z)/18:1(11Z)/18:4(5Z,9Z,12Z,15Z)) | cytosol | - | g15436.t1 or g6288.t1 or g13492.t1 or g1998.t1 or g3627.t1 or g8257.t1 | -
triacylglycerol acylhydrolase (18:1(11Z)/18:1(11Z)/18:4(5Z,9Z,12Z,15Z)) | H2O + Triacylglycerol (18:1(11Z)/18:1(11Z)/18:4(5Z,9Z,12Z,15Z)) → 1,2-Diacyl-sn-glycerol (1,2-di-(11Z)-octadecenoyl, 18:1(11Z)/18:1(11Z)) + coniferonic acid (18:4(5Z,9Z,12Z,15Z)) | cytosol | - | g16604.t1 or g16660.t1 or g13960.t1 or g3927.t1 or g3965.t1 or g8551.t1 or g12442.t1 or g15442.t1 or g10049.t1 or g10608.t1 or g10770.t1 or g6600.t1 or g9369.t1 or g2902.t1 or g4297.t1 or g5062.t1 or g11108.t1 or g14465.t1 or g5988.t1 or g15680.t1 or g16626.t1 or g5555.t1 | -
betaine lipid synthase (3-amino-3-carboxypropyltransferase) (18:1(11Z)/18:1(11Z)) | 1,2-Diacyl-sn-glycerol (1,2-di-(11Z)-octadecenoyl, 18:1(11Z)/18:1(11Z)) + S-Adenosyl-L-methionine → 5-Methylthioadenosine + diacylglycerolhomoserine (18:1(11Z)/18:1(11Z)) + H+ | cytosol | - | g6262.t1 | -
betaine lipid synthase (trimethylase) (18:1(11Z)/18:1(11Z)) | 3 S-Adenosyl-L-methionine + diacylglycerolhomoserine (18:1(11Z)/18:1(11Z)) → 3 S-Adenosyl-L-homocysteine + diacylglyceryl-N,N,N-trimethylhomoserine (18:1(11Z)/18:1(11Z)) + 3 H+ | cytosol | - | g6262.t1 | -
1,2-diacyl-sn-glycerol acylhydrolase (18:1(11Z)/18:1(11Z)) | 1,2-Diacyl-sn-glycerol (1,2-di-(11Z)-octadecenoyl, 18:1(11Z)/18:1(11Z)) + H2O → H+ + 1-monoacylglycerol (18:1(11Z)) + octadecenoate (18:1(11Z)) | cytosol | - | g16604.t1 or g16660.t1 or g13960.t1 or g3927.t1 or g3965.t1 or g8551.t1 or g12442.t1 or g15442.t1 or g10049.t1 or g10608.t1 or g10770.t1 or g6600.t1 or g9369.t1 or g2902.t1 or g4297.t1 or g5062.t1 or g11108.t1 or g14465.t1 or g5988.t1 or g15680.t1 or g16626.t1 or g5555.t1 | -
1-acylglycerol acylhydrolase (18:1(11Z)) | H2O + 1-monoacylglycerol (18:1(11Z)) → Glycerol + H+ + octadecenoate (18:1(11Z)) | cytosol | - | g2583.t1 or g7545.t1 | -
diacylglycerol kinase (18:1(11Z)/18:1(11Z)) | 1,2-Diacyl-sn-glycerol (1,2-di-(11Z)-octadecenoyl, 18:1(11Z)/18:1(11Z)) + ATP → ADP + H+ + 1-(11Z)-octadecenoyl,2-(11Z)-octadecenoyl-sn-glycerol 3-phosphate | cytosol | - | g3158.t1 or g2618.t1 | -
phosphatidate phosphatase (18:1(11Z)/18:1(11Z)) | H2O + 1-(11Z)-octadecenoyl,2-(11Z)-octadecenoyl-sn-glycerol 3-phosphate → 1,2-Diacyl-sn-glycerol (1,2-di-(11Z)-octadecenoyl, 18:1(11Z)/18:1(11Z)) + Phosphate | cytosol | - | - | -
phospholipid: diacylglycerol acyltransferase (16:0) | 1,2-Diacyl-sn-glycerol (1,2-di-(11Z)-octadecenoyl, 18:1(11Z)/18:1(11Z)) + 1-(11Z)-octadecenoyl,2-hexadecanoyl-sn-glycerol 3-phosphate → 1-octadec-11-enoyl-sn-glycerol 3-phosphate + Triacylglycerol (18:1(11Z)/18:1(11Z)/16:0) | cytosol | - | g3149.t1 | -
1-octadec-11-enoyl-sn-glycerol 3-phosphate O-acyltransferase (n-C16:0) (CoA substrate) | 1-octadec-11-enoyl-sn-glycerol 3-phosphate + Palmitoyl-CoA (n-C16:0CoA) → CoA + 1-(11Z)-octadecenoyl,2-hexadecanoyl-sn-glycerol 3-phosphate | cytosol | - | g5181.t1 | -
phospholipid: diacylglycerol acyltransferase (16:0) | 1,2-Diacyl-sn-glycerol (1-hexadecanoyl,2-(11Z)-octadecenoyl, 16:0/18:1(11Z)) + 1-(11Z)-octadecenoyl,2-hexadecanoyl-sn-glycerol 3-phosphate → 1-octadec-11-enoyl-sn-glycerol 3-phosphate + Triacylglycerol (16:0/18:1(11Z)/16:0) | cytosol | - | g3149.t1 | -
1-octadec-11-enoyl-sn-glycerol 3-phosphate O-acyltransferase ((11Z)-C18:1) (CoA substrate) | 1-octadec-11-enoyl-sn-glycerol 3-phosphate + (11Z)-octadecenoyl-coa → CoA + 1-(11Z)-octadecenoyl,2-(11Z)-octadecenoyl-sn-glycerol 3-phosphate | cytosol | - | g5181.t1 | -
phospholipid: diacylglycerol acyltransferase (18:1(11Z)) | 1,2-Diacyl-sn-glycerol (1-hexadecanoyl,2-(11Z)-octadecenoyl, 16:0/18:1(11Z)) + 1-(11Z)-octadecenoyl,2-(11Z)-octadecenoyl-sn-glycerol 3-phosphate → 1-octadec-11-enoyl-sn-glycerol 3-phosphate + Triacylglycerol (16:0/18:1(11Z)/18:1(11Z)) | cytosol | - | g3149.t1 | -
1-octadec-11-enoyl-sn-glycerol 3-phosphate O-acyltransferase ((9Z)-C18:1) (CoA substrate) | 1-octadec-11-enoyl-sn-glycerol 3-phosphate + (9Z)-octadecenoyl-coa → CoA + 1-(11Z)-octadecenoyl,2-(9Z)-octadecenoyl-sn-glycerol 3-phosphate | cytosol | - | g5181.t1 | -
phosphatidate phosphatase (18:1(11Z)/18:1(9Z)) | H2O + 1-(11Z)-octadecenoyl,2-(9Z)-octadecenoyl-sn-glycerol 3-phosphate → 1,2-Diacyl-sn-glycerol (1-(11Z)-octadecenoyl,2-(9Z)-octadecenoyl, 18:1(11Z)/18:1(9Z)) + Phosphate | cytosol | - | - | -
acyl-CoA: diacylglycerol acyltransferase (16:0) | 1,2-Diacyl-sn-glycerol (1-(11Z)-octadecenoyl,2-(9Z)-octadecenoyl, 18:1(11Z)/18:1(9Z)) + Palmitoyl-CoA (n-C16:0CoA) → CoA + Triacylglycerol (18:1(11Z)/18:1(9Z)/16:0) | cytosol | - | g15436.t1 or g6288.t1 or g13492.t1 or g1998.t1 or g3627.t1 or g8257.t1 | -
triacylglycerol acylhydrolase (18:1(11Z)/18:1(9Z)/16:0) | H2O + Triacylglycerol (18:1(11Z)/18:1(9Z)/16:0) → 1,2-Diacyl-sn-glycerol (1-(11Z)-octadecenoyl,2-(9Z)-octadecenoyl, 18:1(11Z)/18:1(9Z)) + H+ + Hexadecanoate (n-C16:0) | cytosol | - | g16604.t1 or g16660.t1 or g13960.t1 or g3927.t1 or g3965.t1 or g8551.t1 or g12442.t1 or g15442.t1 or g10049.t1 or g10608.t1 or g10770.t1 or g6600.t1 or g9369.t1 or g2902.t1 or g4297.t1 or g5062.t1 or g11108.t1 or g14465.t1 or g5988.t1 or g15680.t1 or g16626.t1 or g5555.t1 | -
acyl-CoA: diacylglycerol acyltransferase (18:0) | 1,2-Diacyl-sn-glycerol (1-(11Z)-octadecenoyl,2-(9Z)-octadecenoyl, 18:1(11Z)/18:1(9Z)) + octadecanoyl-coa → CoA + Triacylglycerol (18:1(11Z)/18:1(9Z)/18:0) | cytosol | - | g15436.t1 or g6288.t1 or g13492.t1 or g1998.t1 or g3627.t1 or g8257.t1 | -
triacylglycerol acylhydrolase (18:1(11Z)/18:1(9Z)/18:0) | H2O + Triacylglycerol (18:1(11Z)/18:1(9Z)/18:0) → 1,2-Diacyl-sn-glycerol (1-(11Z)-octadecenoyl,2-(9Z)-octadecenoyl, 18:1(11Z)/18:1(9Z)) + H+ + octadecanoate (n-C18:0) | cytosol | - | g16604.t1 or g16660.t1 or g13960.t1 or g3927.t1 or g3965.t1 or g8551.t1 or g12442.t1 or g15442.t1 or g10049.t1 or g10608.t1 or g10770.t1 or g6600.t1 or g9369.t1 or g2902.t1 or g4297.t1 or g5062.t1 or g11108.t1 or g14465.t1 or g5988.t1 or g15680.t1 or g16626.t1 or g5555.t1 | -
acyl-CoA: diacylglycerol acyltransferase (18:1(11Z)) | 1,2-Diacyl-sn-glycerol (1-(11Z)-octadecenoyl,2-(9Z)-octadecenoyl, 18:1(11Z)/18:1(9Z)) + (11Z)-octadecenoyl-coa → CoA + Triacylglycerol (18:1(11Z)/18:1(9Z)/18:1(11Z)) | cytosol | - | g15436.t1 or g6288.t1 or g13492.t1 or g1998.t1 or g3627.t1 or g8257.t1 | -
triacylglycerol acylhydrolase (18:1(11Z)/18:1(9Z)/18:1(11Z)) | H2O + Triacylglycerol (18:1(11Z)/18:1(9Z)/18:1(11Z)) → 1,2-Diacyl-sn-glycerol (1-(11Z)-octadecenoyl,2-(9Z)-octadecenoyl, 18:1(11Z)/18:1(9Z)) + H+ + octadecenoate (18:1(11Z)) | cytosol | - | g16604.t1 or g16660.t1 or g13960.t1 or g3927.t1 or g3965.t1 or g8551.t1 or g12442.t1 or g15442.t1 or g10049.t1 or g10608.t1 or g10770.t1 or g6600.t1 or g9369.t1 or g2902.t1 or g4297.t1 or g5062.t1 or g11108.t1 or g14465.t1 or g5988.t1 or g15680.t1 or g16626.t1 or g5555.t1 | -
acyl-CoA: diacylglycerol acyltransferase (18:1(9Z)) | 1,2-Diacyl-sn-glycerol (1-(11Z)-octadecenoyl,2-(9Z)-octadecenoyl, 18:1(11Z)/18:1(9Z)) + (9Z)-octadecenoyl-coa → CoA + Triacylglycerol (18:1(11Z)/18:1(9Z)/18:1(9Z)) | cytosol | - | g15436.t1 or g6288.t1 or g13492.t1 or g1998.t1 or g3627.t1 or g8257.t1 | -
triacylglycerol acylhydrolase (18:1(11Z)/18:1(9Z)/18:1(9Z)) | H2O + Triacylglycerol (18:1(11Z)/18:1(9Z)/18:1(9Z)) → 1,2-Diacyl-sn-glycerol (1-(11Z)-octadecenoyl,2-(9Z)-octadecenoyl, 18:1(11Z)/18:1(9Z)) + H+ + octadecenoate (18:1(9Z)) | cytosol | - | g16604.t1 or g16660.t1 or g13960.t1 or g3927.t1 or g3965.t1 or g8551.t1 or g12442.t1 or g15442.t1 or g10049.t1 or g10608.t1 or g10770.t1 or g6600.t1 or g9369.t1 or g2902.t1 or g4297.t1 or g5062.t1 or g11108.t1 or g14465.t1 or g5988.t1 or g15680.t1 or g16626.t1 or g5555.t1 | -
acyl-CoA: diacylglycerol acyltransferase (18:3(5Z,9Z,12Z)) | 1,2-Diacyl-sn-glycerol (1-(11Z)-octadecenoyl,2-(9Z)-octadecenoyl, 18:1(11Z)/18:1(9Z)) + pinolenyl-coa → CoA + Triacylglycerol (18:1(11Z)/18:1(9Z)/18:3(5Z,9Z,12Z)) | cytosol | - | g15436.t1 or g6288.t1 or g13492.t1 or g1998.t1 or g3627.t1 or g8257.t1 | -
triacylglycerol acylhydrolase (18:1(11Z)/18:1(9Z)/18:3(5Z,9Z,12Z)) | H2O + Triacylglycerol (18:1(11Z)/18:1(9Z)/18:3(5Z,9Z,12Z)) → 1,2-Diacyl-sn-glycerol (1-(11Z)-octadecenoyl,2-(9Z)-octadecenoyl, 18:1(11Z)/18:1(9Z)) + H+ + pinolenic acid (18:3(5Z,9Z,12Z)) | cytosol | - | g16604.t1 or g16660.t1 or g13960.t1 or g3927.t1 or g3965.t1 or g8551.t1 or g12442.t1 or g15442.t1 or g10049.t1 or g10608.t1 or g10770.t1 or g6600.t1 or g9369.t1 or g2902.t1 or g4297.t1 or g5062.t1 or g11108.t1 or g14465.t1 or g5988.t1 or g15680.t1 or g16626.t1 or g5555.t1 | -
acyl-CoA: diacylglycerol acyltransferase (18:4(5Z,9Z,12Z,15Z)) | 1,2-Diacyl-sn-glycerol (1-(11Z)-octadecenoyl,2-(9Z)-octadecenoyl, 18:1(11Z)/18:1(9Z)) + coniferonyl-coa → CoA + Triacylglycerol (18:1(11Z)/18:1(9Z)/18:4(5Z,9Z,12Z,15Z)) | cytosol | - | g15436.t1 or g6288.t1 or g13492.t1 or g1998.t1 or g3627.t1 or g8257.t1 | -
triacylglycerol acylhydrolase (18:1(11Z)/18:1(9Z)/18:4(5Z,9Z,12Z,15Z)) | H2O + Triacylglycerol (18:1(11Z)/18:1(9Z)/18:4(5Z,9Z,12Z,15Z)) → 1,2-Diacyl-sn-glycerol (1-(11Z)-octadecenoyl,2-(9Z)-octadecenoyl, 18:1(11Z)/18:1(9Z)) + coniferonic acid (18:4(5Z,9Z,12Z,15Z)) | cytosol | - | g16604.t1 or g16660.t1 or g13960.t1 or g3927.t1 or g3965.t1 or g8551.t1 or g12442.t1 or g15442.t1 or g10049.t1 or g10608.t1 or g10770.t1 or g6600.t1 or g9369.t1 or g2902.t1 or g4297.t1 or g5062.t1 or g11108.t1 or g14465.t1 or g5988.t1 or g15680.t1 or g16626.t1 or g5555.t1 | -
betaine lipid synthase (3-amino-3-carboxypropyltransferase) (18:1(11Z)/18:1(9Z)) | 1,2-Diacyl-sn-glycerol (1-(11Z)-octadecenoyl,2-(9Z)-octadecenoyl, 18:1(11Z)/18:1(9Z)) + S-Adenosyl-L-methionine → 5-Methylthioadenosine + diacylglycerolhomoserine (18:1(11Z)/18:1(9Z)) + H+ | cytosol | - | g6262.t1 | -
betaine lipid synthase (trimethylase) (18:1(11Z)/18:1(9Z)) | 3 S-Adenosyl-L-methionine + diacylglycerolhomoserine (18:1(11Z)/18:1(9Z)) → 3 S-Adenosyl-L-homocysteine + diacylglyceryl-N,N,N-trimethylhomoserine (18:1(11Z)/18:1(9Z)) + 3 H+ | cytosol | - | g6262.t1 | -
oleate desaturase (18:1(11Z)/18:2(9Z,12Z)) (DGTS) | diacylglyceryl-N,N,N-trimethylhomoserine (18:1(11Z)/18:1(9Z)) + 2 NADH + O2 → diacylglyceryl-N,N,N-trimethylhomoserine (18:1(11Z)/18:2(9Z,12Z)) + 2 H2O + 2 NAD+ | cytosol | - | g7404.t1 or g2138.t1 or g4181.t1 | -
delta5 desaturase (18:1(11Z)/18:3(5Z,9Z,12Z)) (DGTS) | diacylglyceryl-N,N,N-trimethylhomoserine (18:1(11Z)/18:2(9Z,12Z)) + 2 NADH + O2 → diacylglyceryl-N,N,N-trimethylhomoserine (18:1(11Z)/18:3(5Z,9Z,12Z)) + 2 H2O + 2 NAD+ | cytosol | - | g4389.t1 or g7404.t1 or g2138.t1 or g4181.t1 | -
linoleate desaturase (18:1(11Z)/18:4(5Z,9Z,12Z,15Z)) (DGTS) | diacylglyceryl-N,N,N-trimethylhomoserine (18:1(11Z)/18:3(5Z,9Z,12Z)) + 2 NADH + O2 → diacylglyceryl-N,N,N-trimethylhomoserine (18:1(11Z)/18:4(5Z,9Z,12Z,15Z)) + 2 H2O + 2 NAD+ | cytosol | - | g1222.t1 or g1221.t1 or g1220.t1 or g7404.t1 or g2138.t1 or g4181.t1 | -
1,2-diacyl-sn-glycerol acylhydrolase (18:1(11Z)/18:1(9Z)) | 1,2-Diacyl-sn-glycerol (1-(11Z)-octadecenoyl,2-(9Z)-octadecenoyl, 18:1(11Z)/18:1(9Z)) + H2O → H+ + 1-monoacylglycerol (18:1(11Z)) + octadecenoate (18:1(9Z)) | cytosol | - | g16604.t1 or g16660.t1 or g13960.t1 or g3927.t1 or g3965.t1 or g8551.t1 or g12442.t1 or g15442.t1 or g10049.t1 or g10608.t1 or g10770.t1 or g6600.t1 or g9369.t1 or g2902.t1 or g4297.t1 or g5062.t1 or g11108.t1 or g14465.t1 or g5988.t1 or g15680.t1 or g16626.t1 or g5555.t1 | -
diacylglycerol kinase (18:1(11Z)/18:1(9Z)) | 1,2-Diacyl-sn-glycerol (1-(11Z)-octadecenoyl,2-(9Z)-octadecenoyl, 18:1(11Z)/18:1(9Z)) + ATP → ADP + H+ + 1-(11Z)-octadecenoyl,2-(9Z)-octadecenoyl-sn-glycerol 3-phosphate | cytosol | - | g3158.t1 or g2618.t1 | -
phospholipid: diacylglycerol acyltransferase (18:1(9Z)) | 1,2-Diacyl-sn-glycerol (1-hexadecanoyl,2-(11Z)-octadecenoyl, 16:0/18:1(11Z)) + 1-(11Z)-octadecenoyl,2-(9Z)-octadecenoyl-sn-glycerol 3-phosphate → 1-octadec-11-enoyl-sn-glycerol 3-phosphate + Triacylglycerol (16:0/18:1(11Z)/18:1(9Z)) | cytosol | - | g3149.t1 | -
phospholipid: diacylglycerol acyltransferase (18:1(9Z)) | 1,2-Diacyl-sn-glycerol (1-hexadecanoyl,2-(9Z)-octadecenoyl, 16:0/18:1(9Z)) + 1-(11Z)-octadecenoyl,2-(9Z)-octadecenoyl-sn-glycerol 3-phosphate → 1-octadec-11-enoyl-sn-glycerol 3-phosphate + Triacylglycerol (16:0/18:1(9Z)/18:1(9Z)) | cytosol | - | g3149.t1 | -
phospholipid: diacylglycerol acyltransferase (18:1(9Z)) | 1,2-Diacyl-sn-glycerol (1-octadecanoyl,2-(9Z)-octadecenoyl, 18:0/18:1(9Z)) + 1-(11Z)-octadecenoyl,2-(9Z)-octadecenoyl-sn-glycerol 3-phosphate → 1-octadec-11-enoyl-sn-glycerol 3-phosphate + Triacylglycerol (18:0/18:1(9Z)/18:1(9Z)) | cytosol | - | g3149.t1 | -
phospholipid: diacylglycerol acyltransferase (18:1(9Z)) | 1,2-Diacyl-sn-glycerol (1,2-di-(11Z)-octadecenoyl, 18:1(11Z)/18:1(11Z)) + 1-(11Z)-octadecenoyl,2-(9Z)-octadecenoyl-sn-glycerol 3-phosphate → 1-octadec-11-enoyl-sn-glycerol 3-phosphate + Triacylglycerol (18:1(11Z)/18:1(11Z)/18:1(9Z)) | cytosol | - | g3149.t1 | -
phospholipid: diacylglycerol acyltransferase (18:1(9Z)) | 1,2-Diacyl-sn-glycerol (1-(11Z)-octadecenoyl,2-(9Z)-octadecenoyl, 18:1(11Z)/18:1(9Z)) + 1-(11Z)-octadecenoyl,2-(9Z)-octadecenoyl-sn-glycerol 3-phosphate → 1-octadec-11-enoyl-sn-glycerol 3-phosphate + Triacylglycerol (18:1(11Z)/18:1(9Z)/18:1(9Z)) | cytosol | - | g3149.t1 | -
phospholipid: diacylglycerol acyltransferase (18:1(9Z)) | 1,2-Diacyl-sn-glycerol (1-(9Z)-octadecenoyl,2-(11Z)-octadecenoyl, 18:1(9Z)/18:1(11Z)) + 1-(11Z)-octadecenoyl,2-(9Z)-octadecenoyl-sn-glycerol 3-phosphate → 1-octadec-11-enoyl-sn-glycerol 3-phosphate + Triacylglycerol (18:1(9Z)/18:1(11Z)/18:1(9Z)) | cytosol | - | g3149.t1 | -
triacylglycerol acylhydrolase (18:1(9Z)/18:1(11Z)/18:1(9Z)) | H2O + Triacylglycerol (18:1(9Z)/18:1(11Z)/18:1(9Z)) → 1,2-Diacyl-sn-glycerol (1-(9Z)-octadecenoyl,2-(11Z)-octadecenoyl, 18:1(9Z)/18:1(11Z)) + H+ + octadecenoate (18:1(9Z)) | cytosol | - | g16604.t1 or g16660.t1 or g13960.t1 or g3927.t1 or g3965.t1 or g8551.t1 or g12442.t1 or g15442.t1 or g10049.t1 or g10608.t1 or g10770.t1 or g6600.t1 or g9369.t1 or g2902.t1 or g4297.t1 or g5062.t1 or g11108.t1 or g14465.t1 or g5988.t1 or g15680.t1 or g16626.t1 or g5555.t1 | -
acyl-CoA: diacylglycerol acyltransferase (16:0) | 1,2-Diacyl-sn-glycerol (1-(9Z)-octadecenoyl,2-(11Z)-octadecenoyl, 18:1(9Z)/18:1(11Z)) + Palmitoyl-CoA (n-C16:0CoA) → CoA + Triacylglycerol (18:1(9Z)/18:1(11Z)/16:0) | cytosol | - | g15436.t1 or g6288.t1 or g13492.t1 or g1998.t1 or g3627.t1 or g8257.t1 | -
triacylglycerol acylhydrolase (18:1(9Z)/18:1(11Z)/16:0) | H2O + Triacylglycerol (18:1(9Z)/18:1(11Z)/16:0) → 1,2-Diacyl-sn-glycerol (1-(9Z)-octadecenoyl,2-(11Z)-octadecenoyl, 18:1(9Z)/18:1(11Z)) + H+ + Hexadecanoate (n-C16:0) | cytosol | - | g16604.t1 or g16660.t1 or g13960.t1 or g3927.t1 or g3965.t1 or g8551.t1 or g12442.t1 or g15442.t1 or g10049.t1 or g10608.t1 or g10770.t1 or g6600.t1 or g9369.t1 or g2902.t1 or g4297.t1 or g5062.t1 or g11108.t1 or g14465.t1 or g5988.t1 or g15680.t1 or g16626.t1 or g5555.t1 | -
acyl-CoA: diacylglycerol acyltransferase (18:0) | 1,2-Diacyl-sn-glycerol (1-(9Z)-octadecenoyl,2-(11Z)-octadecenoyl, 18:1(9Z)/18:1(11Z)) + octadecanoyl-coa → CoA + Triacylglycerol (18:1(9Z)/18:1(11Z)/18:0) | cytosol | - | g15436.t1 or g6288.t1 or g13492.t1 or g1998.t1 or g3627.t1 or g8257.t1 | -
triacylglycerol acylhydrolase (18:1(9Z)/18:1(11Z)/18:0) | H2O + Triacylglycerol (18:1(9Z)/18:1(11Z)/18:0) → 1,2-Diacyl-sn-glycerol (1-(9Z)-octadecenoyl,2-(11Z)-octadecenoyl, 18:1(9Z)/18:1(11Z)) + H+ + octadecanoate (n-C18:0) | cytosol | - | g16604.t1 or g16660.t1 or g13960.t1 or g3927.t1 or g3965.t1 or g8551.t1 or g12442.t1 or g15442.t1 or g10049.t1 or g10608.t1 or g10770.t1 or g6600.t1 or g9369.t1 or g2902.t1 or g4297.t1 or g5062.t1 or g11108.t1 or g14465.t1 or g5988.t1 or g15680.t1 or g16626.t1 or g5555.t1 | -
acyl-CoA: diacylglycerol acyltransferase (18:1(11Z)) | 1,2-Diacyl-sn-glycerol (1-(9Z)-octadecenoyl,2-(11Z)-octadecenoyl, 18:1(9Z)/18:1(11Z)) + (11Z)-octadecenoyl-coa → CoA + Triacylglycerol (18:1(9Z)/18:1(11Z)/18:1(11Z)) | cytosol | - | g15436.t1 or g6288.t1 or g13492.t1 or g1998.t1 or g3627.t1 or g8257.t1 | -
triacylglycerol acylhydrolase (18:1(9Z)/18:1(11Z)/18:1(11Z)) | H2O + Triacylglycerol (18:1(9Z)/18:1(11Z)/18:1(11Z)) → 1,2-Diacyl-sn-glycerol (1-(9Z)-octadecenoyl,2-(11Z)-octadecenoyl, 18:1(9Z)/18:1(11Z)) + H+ + octadecenoate (18:1(11Z)) | cytosol | - | g16604.t1 or g16660.t1 or g13960.t1 or g3927.t1 or g3965.t1 or g8551.t1 or g12442.t1 or g15442.t1 or g10049.t1 or g10608.t1 or g10770.t1 or g6600.t1 or g9369.t1 or g2902.t1 or g4297.t1 or g5062.t1 or g11108.t1 or g14465.t1 or g5988.t1 or g15680.t1 or g16626.t1 or g5555.t1 | -
acyl-CoA: diacylglycerol acyltransferase (18:1(9Z)) | 1,2-Diacyl-sn-glycerol (1-(9Z)-octadecenoyl,2-(11Z)-octadecenoyl, 18:1(9Z)/18:1(11Z)) + (9Z)-octadecenoyl-coa → CoA + Triacylglycerol (18:1(9Z)/18:1(11Z)/18:1(9Z)) | cytosol | - | g15436.t1 or g6288.t1 or g13492.t1 or g1998.t1 or g3627.t1 or g8257.t1 | -
acyl-CoA: diacylglycerol acyltransferase (18:3(5Z,9Z,12Z)) | 1,2-Diacyl-sn-glycerol (1-(9Z)-octadecenoyl,2-(11Z)-octadecenoyl, 18:1(9Z)/18:1(11Z)) + pinolenyl-coa → CoA + Triacylglycerol (18:1(9Z)/18:1(11Z)/18:3(5Z,9Z,12Z)) | cytosol | - | g15436.t1 or g6288.t1 or g13492.t1 or g1998.t1 or g3627.t1 or g8257.t1 | -
triacylglycerol acylhydrolase (18:1(9Z)/18:1(11Z)/18:3(5Z,9Z,12Z)) | H2O + Triacylglycerol (18:1(9Z)/18:1(11Z)/18:3(5Z,9Z,12Z)) → 1,2-Diacyl-sn-glycerol (1-(9Z)-octadecenoyl,2-(11Z)-octadecenoyl, 18:1(9Z)/18:1(11Z)) + H+ + pinolenic acid (18:3(5Z,9Z,12Z)) | cytosol | - | g16604.t1 or g16660.t1 or g13960.t1 or g3927.t1 or g3965.t1 or g8551.t1 or g12442.t1 or g15442.t1 or g10049.t1 or g10608.t1 or g10770.t1 or g6600.t1 or g9369.t1 or g2902.t1 or g4297.t1 or g5062.t1 or g11108.t1 or g14465.t1 or g5988.t1 or g15680.t1 or g16626.t1 or g5555.t1 | -
acyl-CoA: diacylglycerol acyltransferase (18:4(5Z,9Z,12Z,15Z)) | 1,2-Diacyl-sn-glycerol (1-(9Z)-octadecenoyl,2-(11Z)-octadecenoyl, 18:1(9Z)/18:1(11Z)) + coniferonyl-coa → CoA + Triacylglycerol (18:1(9Z)/18:1(11Z)/18:4(5Z,9Z,12Z,15Z)) | cytosol | - | g15436.t1 or g6288.t1 or g13492.t1 or g1998.t1 or g3627.t1 or g8257.t1 | -
triacylglycerol acylhydrolase (18:1(9Z)/18:1(11Z)/18:4(5Z,9Z,12Z,15Z)) | H2O + Triacylglycerol (18:1(9Z)/18:1(11Z)/18:4(5Z,9Z,12Z,15Z)) → 1,2-Diacyl-sn-glycerol (1-(9Z)-octadecenoyl,2-(11Z)-octadecenoyl, 18:1(9Z)/18:1(11Z)) + coniferonic acid (18:4(5Z,9Z,12Z,15Z)) | cytosol | - | g16604.t1 or g16660.t1 or g13960.t1 or g3927.t1 or g3965.t1 or g8551.t1 or g12442.t1 or g15442.t1 or g10049.t1 or g10608.t1 or g10770.t1 or g6600.t1 or g9369.t1 or g2902.t1 or g4297.t1 or g5062.t1 or g11108.t1 or g14465.t1 or g5988.t1 or g15680.t1 or g16626.t1 or g5555.t1 | -
betaine lipid synthase (3-amino-3-carboxypropyltransferase) (18:1(9Z)/18:1(11Z)) | 1,2-Diacyl-sn-glycerol (1-(9Z)-octadecenoyl,2-(11Z)-octadecenoyl, 18:1(9Z)/18:1(11Z)) + S-Adenosyl-L-methionine → 5-Methylthioadenosine + diacylglycerolhomoserine (18:1(9Z)/18:1(11Z)) + H+ | cytosol | - | g6262.t1 | -
betaine lipid synthase (trimethylase) (18:1(9Z)/18:1(11Z)) | 3 S-Adenosyl-L-methionine + diacylglycerolhomoserine (18:1(9Z)/18:1(11Z)) → 3 S-Adenosyl-L-homocysteine + diacylglyceryl-N,N,N-trimethylhomoserine (18:1(9Z)/18:1(11Z)) + 3 H+ | cytosol | - | g6262.t1 | -
oleate desaturase (18:2(9Z,12Z)/18:1(11Z)) | diacylglyceryl-N,N,N-trimethylhomoserine (18:1(9Z)/18:1(11Z)) + 2 NADH + O2 → diacylglyceryl-N,N,N-trimethylhomoserine (18:2(9Z,12Z)/18:1(11Z)) + 2 H2O + 2 NAD+ | cytosol | - | g7404.t1 or g2138.t1 or g4181.t1 | -
linoleate desaturase (18:3(9Z,12Z,15Z)/18:1(11Z)) | diacylglyceryl-N,N,N-trimethylhomoserine (18:2(9Z,12Z)/18:1(11Z)) + 2 NADH + O2 → diacylglyceryl-N,N,N-trimethylhomoserine (18:3(9Z,12Z,15Z)/18:1(11Z)) + 2 H2O + 2 NAD+ | cytosol | - | g1222.t1 or g1221.t1 or g1220.t1 or g7404.t1 or g2138.t1 or g4181.t1 | -
1,2-diacyl-sn-glycerol acylhydrolase (18:1(9Z)/18:1(11Z)) | 1,2-Diacyl-sn-glycerol (1-(9Z)-octadecenoyl,2-(11Z)-octadecenoyl, 18:1(9Z)/18:1(11Z)) + H2O → H+ + 1-monoacylglycerol (18:1(9Z)) + octadecenoate (18:1(11Z)) | cytosol | - | g16604.t1 or g16660.t1 or g13960.t1 or g3927.t1 or g3965.t1 or g8551.t1 or g12442.t1 or g15442.t1 or g10049.t1 or g10608.t1 or g10770.t1 or g6600.t1 or g9369.t1 or g2902.t1 or g4297.t1 or g5062.t1 or g11108.t1 or g14465.t1 or g5988.t1 or g15680.t1 or g16626.t1 or g5555.t1 | -
1-acylglycerol acylhydrolase (18:1(9Z)) | H2O + 1-monoacylglycerol (18:1(9Z)) → Glycerol + H+ + octadecenoate (18:1(9Z)) | cytosol | - | g2583.t1 or g7545.t1 | -
diacylglycerol kinase (18:1(9Z)/18:1(11Z)) | 1,2-Diacyl-sn-glycerol (1-(9Z)-octadecenoyl,2-(11Z)-octadecenoyl, 18:1(9Z)/18:1(11Z)) + ATP → ADP + H+ + 1-(9Z)-octadecenoyl,2-(11Z)-octadecenoyl-sn-glycerol 3-phosphate | cytosol | - | g3158.t1 or g2618.t1 | -
phosphatidate phosphatase (18:1(9Z)/18:1(11Z)) | H2O + 1-(9Z)-octadecenoyl,2-(11Z)-octadecenoyl-sn-glycerol 3-phosphate → 1,2-Diacyl-sn-glycerol (1-(9Z)-octadecenoyl,2-(11Z)-octadecenoyl, 18:1(9Z)/18:1(11Z)) + Phosphate | cytosol | - | - | -
phospholipid: diacylglycerol acyltransferase (16:0) | 1,2-Diacyl-sn-glycerol (1-(9Z)-octadecenoyl,2-(11Z)-octadecenoyl, 18:1(9Z)/18:1(11Z)) + 1-(11Z)-octadecenoyl,2-hexadecanoyl-sn-glycerol 3-phosphate → 1-octadec-11-enoyl-sn-glycerol 3-phosphate + Triacylglycerol (18:1(9Z)/18:1(11Z)/16:0) | cytosol | - | g3149.t1 | -
phospholipid: diacylglycerol acyltransferase (16:0) | 1,2-Diacyl-sn-glycerol (1-(9Z)-octadecenoyl,2-(11Z)-octadecenoyl, 18:1(9Z)/18:1(11Z)) + 1-(9Z)-octadecenoyl,2-hexadecanoyl-sn-glycerol 3-phosphate → 1-octadec-9-enoyl-sn-glycerol 3-phosphate + Triacylglycerol (18:1(9Z)/18:1(11Z)/16:0) | cytosol | - | g3149.t1 | -
1-octadec-9-enoyl-sn-glycerol 3-phosphateO-acyltransferase (n-C16:0) (CoA substrate) | 1-octadec-9-enoyl-sn-glycerol 3-phosphate + Palmitoyl-CoA (n-C16:0CoA) → CoA + 1-(9Z)-octadecenoyl,2-hexadecanoyl-sn-glycerol 3-phosphate | cytosol | - | g5181.t1 | -
phospholipid: diacylglycerol acyltransferase (16:0) | 1,2-Diacyl-sn-glycerol (1-hexadecanoyl,2-(11Z)-octadecenoyl, 16:0/18:1(11Z)) + 1-(9Z)-octadecenoyl,2-hexadecanoyl-sn-glycerol 3-phosphate → 1-octadec-9-enoyl-sn-glycerol 3-phosphate + Triacylglycerol (16:0/18:1(11Z)/16:0) | cytosol | - | g3149.t1 | -
1-octadec-9-enoyl-sn-glycerol 3-phosphateO-acyltransferase ((11Z)-C18:1) (CoA substrate) | 1-octadec-9-enoyl-sn-glycerol 3-phosphate + (11Z)-octadecenoyl-coa → CoA + 1-(9Z)-octadecenoyl,2-(11Z)-octadecenoyl-sn-glycerol 3-phosphate | cytosol | - | g5181.t1 | -
phospholipid: diacylglycerol acyltransferase (18:1(11Z)) | 1,2-Diacyl-sn-glycerol (1-hexadecanoyl,2-(11Z)-octadecenoyl, 16:0/18:1(11Z)) + 1-(9Z)-octadecenoyl,2-(11Z)-octadecenoyl-sn-glycerol 3-phosphate → 1-octadec-9-enoyl-sn-glycerol 3-phosphate + Triacylglycerol (16:0/18:1(11Z)/18:1(11Z)) | cytosol | - | g3149.t1 | -
1-octadec-9-enoyl-sn-glycerol 3-phosphateO-acyltransferase ((9Z)-C18:1) (CoA substrate) | 1-octadec-9-enoyl-sn-glycerol 3-phosphate + (9Z)-octadecenoyl-coa → CoA + 1,2-di-(9Z)-octadecenoyl-sn-glycerol 3-phosphate | cytosol | - | g5181.t1 | -
phosphatidate phosphatase (18:1(9Z)/18:1(9Z)) | H2O + 1,2-di-(9Z)-octadecenoyl-sn-glycerol 3-phosphate → 1,2-Diacyl-sn-glycerol (1,2-di-(9Z)-octadecenoyl, 18:1(9Z)/18:1(9Z)) + Phosphate | cytosol | - | - | -
acyl-CoA: diacylglycerol acyltransferase (16:0) | 1,2-Diacyl-sn-glycerol (1,2-di-(9Z)-octadecenoyl, 18:1(9Z)/18:1(9Z)) + Palmitoyl-CoA (n-C16:0CoA) → CoA + Triacylglycerol (18:1(9Z)/18:1(9Z)/16:0) | cytosol | - | g15436.t1 or g6288.t1 or g13492.t1 or g1998.t1 or g3627.t1 or g8257.t1 | -
triacylglycerol acylhydrolase (18:1(9Z)/18:1(9Z)/16:0) | H2O + Triacylglycerol (18:1(9Z)/18:1(9Z)/16:0) → 1,2-Diacyl-sn-glycerol (1,2-di-(9Z)-octadecenoyl, 18:1(9Z)/18:1(9Z)) + H+ + Hexadecanoate (n-C16:0) | cytosol | - | g16604.t1 or g16660.t1 or g13960.t1 or g3927.t1 or g3965.t1 or g8551.t1 or g12442.t1 or g15442.t1 or g10049.t1 or g10608.t1 or g10770.t1 or g6600.t1 or g9369.t1 or g2902.t1 or g4297.t1 or g5062.t1 or g11108.t1 or g14465.t1 or g5988.t1 or g15680.t1 or g16626.t1 or g5555.t1 | -
acyl-CoA: diacylglycerol acyltransferase (18:0) | 1,2-Diacyl-sn-glycerol (1,2-di-(9Z)-octadecenoyl, 18:1(9Z)/18:1(9Z)) + octadecanoyl-coa → CoA + Triacylglycerol (18:1(9Z)/18:1(9Z)/18:0) | cytosol | - | g15436.t1 or g6288.t1 or g13492.t1 or g1998.t1 or g3627.t1 or g8257.t1 | -
triacylglycerol acylhydrolase (18:1(9Z)/18:1(9Z)/18:0) | H2O + Triacylglycerol (18:1(9Z)/18:1(9Z)/18:0) → 1,2-Diacyl-sn-glycerol (1,2-di-(9Z)-octadecenoyl, 18:1(9Z)/18:1(9Z)) + H+ + octadecanoate (n-C18:0) | cytosol | - | g16604.t1 or g16660.t1 or g13960.t1 or g3927.t1 or g3965.t1 or g8551.t1 or g12442.t1 or g15442.t1 or g10049.t1 or g10608.t1 or g10770.t1 or g6600.t1 or g9369.t1 or g2902.t1 or g4297.t1 or g5062.t1 or g11108.t1 or g14465.t1 or g5988.t1 or g15680.t1 or g16626.t1 or g5555.t1 | -
acyl-CoA: diacylglycerol acyltransferase (18:1(11Z)) | 1,2-Diacyl-sn-glycerol (1,2-di-(9Z)-octadecenoyl, 18:1(9Z)/18:1(9Z)) + (11Z)-octadecenoyl-coa → CoA + Triacylglycerol (18:1(9Z)/18:1(9Z)/18:1(11Z)) | cytosol | - | g15436.t1 or g6288.t1 or g13492.t1 or g1998.t1 or g3627.t1 or g8257.t1 | -
triacylglycerol acylhydrolase (18:1(9Z)/18:1(9Z)/18:1(11Z)) | H2O + Triacylglycerol (18:1(9Z)/18:1(9Z)/18:1(11Z)) → 1,2-Diacyl-sn-glycerol (1,2-di-(9Z)-octadecenoyl, 18:1(9Z)/18:1(9Z)) + H+ + octadecenoate (18:1(11Z)) | cytosol | - | g16604.t1 or g16660.t1 or g13960.t1 or g3927.t1 or g3965.t1 or g8551.t1 or g12442.t1 or g15442.t1 or g10049.t1 or g10608.t1 or g10770.t1 or g6600.t1 or g9369.t1 or g2902.t1 or g4297.t1 or g5062.t1 or g11108.t1 or g14465.t1 or g5988.t1 or g15680.t1 or g16626.t1 or g5555.t1 | -
acyl-CoA: diacylglycerol acyltransferase (18:1(9Z)) | 1,2-Diacyl-sn-glycerol (1,2-di-(9Z)-octadecenoyl, 18:1(9Z)/18:1(9Z)) + (9Z)-octadecenoyl-coa → CoA + Triacylglycerol (18:1(9Z)/18:1(9Z)/18:1(9Z)) | cytosol | - | g15436.t1 or g6288.t1 or g13492.t1 or g1998.t1 or g3627.t1 or g8257.t1 | -
triacylglycerol acylhydrolase (18:1(9Z)/18:1(9Z)/18:1(9Z)) | H2O + Triacylglycerol (18:1(9Z)/18:1(9Z)/18:1(9Z)) → 1,2-Diacyl-sn-glycerol (1,2-di-(9Z)-octadecenoyl, 18:1(9Z)/18:1(9Z)) + H+ + octadecenoate (18:1(9Z)) | cytosol | - | g16604.t1 or g16660.t1 or g13960.t1 or g3927.t1 or g3965.t1 or g8551.t1 or g12442.t1 or g15442.t1 or g10049.t1 or g10608.t1 or g10770.t1 or g6600.t1 or g9369.t1 or g2902.t1 or g4297.t1 or g5062.t1 or g11108.t1 or g14465.t1 or g5988.t1 or g15680.t1 or g16626.t1 or g5555.t1 | -
acyl-CoA: diacylglycerol acyltransferase (18:3(5Z,9Z,12Z)) | 1,2-Diacyl-sn-glycerol (1,2-di-(9Z)-octadecenoyl, 18:1(9Z)/18:1(9Z)) + pinolenyl-coa → CoA + Triacylglycerol (18:1(9Z)/18:1(9Z)/18:3(5Z,9Z,12Z)) | cytosol | - | g15436.t1 or g6288.t1 or g13492.t1 or g1998.t1 or g3627.t1 or g8257.t1 | -
triacylglycerol acylhydrolase (18:1(9Z)/18:1(9Z)/18:3(5Z,9Z,12Z)) | H2O + Triacylglycerol (18:1(9Z)/18:1(9Z)/18:3(5Z,9Z,12Z)) → 1,2-Diacyl-sn-glycerol (1,2-di-(9Z)-octadecenoyl, 18:1(9Z)/18:1(9Z)) + H+ + pinolenic acid (18:3(5Z,9Z,12Z)) | cytosol | - | g16604.t1 or g16660.t1 or g13960.t1 or g3927.t1 or g3965.t1 or g8551.t1 or g12442.t1 or g15442.t1 or g10049.t1 or g10608.t1 or g10770.t1 or g6600.t1 or g9369.t1 or g2902.t1 or g4297.t1 or g5062.t1 or g11108.t1 or g14465.t1 or g5988.t1 or g15680.t1 or g16626.t1 or g5555.t1 | -